SRR9206144.asm1 (Gibbons-Lab/2021_microbiome_course_data): Citric Acid Cycle
Organism: an organism or community that the file does not name
16 reactions and 20 genes.
The model file names no subsystems; reactions are grouped by the subsystem or pathway that their identifiers have in BiGG, VMH, KEGG or MetaCyc, so a group may be only a fragment of its pathway.

1. Oxoglutarate dehydrogenase (dihydrolipoamide S-succinyltransferase) (AKGDb), EC 2.3.1.61
   CoA + S Succinyldihydrolipoamide => Dihydrolipoamide + Succinyl-CoA  (cytosol)
   Genes: k141_99_27

2. Succinyl-CoA synthetase (ADP-forming) (SUCOAS), EC 6.2.1.5
   ATP + CoA + Succinate <=> ADP + Phosphate + Succinyl-CoA  (cytosol)
   Genes: k141_127_78 or (k141_47_7 and k141_47_8)

3. FRD, EC 1.3.5.1
   FADH2 + Fumarate => FAD + Succinate  (cytosol)
   Genes: k141_127_73

4. Fumarate reductase (FRD2)
   Fumarate + Menaquinol 8 => Menaquinone 8 + Succinate  (cytosol)
   Genes: k141_127_73

5. Fumarate reductase (FRD3), EC 1.3.99.1
   2-Demethylmenaquinol 8 + Fumarate => 2-Demethylmenaquinone 8 + Succinate  (cytosol)
   Genes: k141_127_73

6. Fumarase (FUM), EC 4.2.1.2
   Fumarate + H2O <=> L-Malate  (cytosol)
   Genes: k141_101_7 or k141_111_87

7. Malate dehydrogenase (MDH), EC 1.1.1.299, 1.1.1.37
   L-Malate + NAD+ <=> H+ + NADH + Oxaloacetate  (cytosol)
   Genes: k141_32_36

8. Citrate synthase (CS), EC 2.3.3.1, 2.3.3.16, 2.3.3.3
   Acetyl-CoA + H2O + Oxaloacetate => Citrate + CoA + H+  (cytosol)
   Genes: k141_71_4

9. Aconitate hydratase (ACONT), EC 4.2.1.3
   Citrate <=> Isocitrate  (cytosol)
   Genes: k141_71_6 or (k141_62_27 and k141_62_28)

10. Aconitase (half-reaction B, Isocitrate hydro-lyase) (ACONTb), EC 4.2.1.3
   Cis-Aconitate + H2O <=> Isocitrate  (cytosol)
   Genes: k141_71_6

11. Isocitrate dehydrogenase (NADP) (ICDHyr), EC 1.1.1.42
   Isocitrate + NADP+ <=> 2-Oxoglutarate + CO2 + NADPH  (cytosol)
   Genes: k141_71_5

12. 2-Oxogluterate dehydrogenase (AKGDH), EC 1.2.1.52, 1.2.4.2, 1.8.1.4, 2.3.1.61
   2-Oxoglutarate + CoA + NAD+ => CO2 + NADH + Succinyl-CoA  (cytosol)
   Genes: k141_111_86 or k141_127_75 or (k141_127_75 and k141_99_27)

13. MNXR84838 (KGD2)
   2-Oxoglutarate + CoA + 2 Oxidized ferredoxin => CO2 + 2 Reduced ferredoxin + H+ + Succinyl-CoA  (cytosol)
   Genes: k141_110_120 and k141_110_121

14. 2 oxoglutarate decarboxylase (OXGDC), EC 4.1.1.71
   2-Oxoglutarate + H+ => CO2 + Succinic semialdehyde  (cytosol)
   Genes: k141_65_289 or k141_77_79

15. Aconitase (half-reaction A, Citrate hydro-lyase) (ACONTa), EC 4.2.1.3
   Citrate <=> Cis-Aconitate + H2O  (cytosol)
   Genes: k141_71_6

16. Succinate dehydrogenase (SUCD1), EC 1.3.5.1
   FADH2 + Fumarate => FAD + Succinate  (cytosol)
   Genes: k141_127_73 or k141_96_68